1122925.3 (emmamglass/ProbioticsAndWomensHealth): Alanine, aspartate and glutamate metabolism
Organism: Paenibacillus sanguinis 2301083 = DSM 16941
18 reactions and 25 genes.
The model file names no subsystems; reactions are grouped by the subsystem or pathway that their identifiers have in BiGG, VMH, KEGG or MetaCyc, so a group may be only a fragment of its pathway.
The model names genes by KEGG entries, such as plen:EIM92_14650. These are probably homologs, not this organism's own genes.

reaction | equation | compartment | EC | gene rule | PMID
2-Oxosuccinamate amidohydrolase | 2-Oxosuccinamate + H2O <-> NH3 + Oxaloacetate | cytosol | 3.5.1.-, 3.5.1.3 | plen:EIM92_14650 | -
2-oxoglutarate-glutamate aminotransferase | 2-Oxoglutarate + L-Aspartate <-> L-Glutamate + Oxaloacetate | cytosol | 2.6.1.1 | tphg:FUT81_09625 | -
GOGAT | NADP + 2 L-Glutamate <-> L-Glutamine + NADPH + 2-Oxoglutarate + H+ | cytosol | 1.4.1.13 | pod:PODO_01625 or pxl:BS614_21160 or plw:D5F53_03330 | -
Glutamate Dehydrogenase 2 | H2O + NADP + L-Glutamate <-> NH3 + NADPH + 2-Oxoglutarate + H+ | cytosol | 1.4.1.3, 1.4.1.4 | pod:PODO_01625 or plen:EIM92_05955 or pxl:BS614_21160 or plw:D5F53_03330 | -
2-Oxoglutaramate amidohydrolase | 2-Oxoglutaramate + H2O <-> NH3 + 2-Oxoglutarate | cytosol | 3.5.1.-, 3.5.1.111, 3.5.1.3 | plen:EIM92_14650 | -
GLUN | H2O + L-Glutamine -> NH3 + L-Glutamate | cytosol | 3.5.1.2, 3.5.1.38, 6.3.5.4 | plen:EIM92_12720 or haxi:HAALTHF_04080n or plut:EI981_08740 or hht:F506_08165 | -
Glutamate-Ammonia Ligase | ATP + NH3 + L-Glutamate -> ADP + Phosphate + L-Glutamine + H+ | cytosol | 6.3.1.2 | plut:EI981_20875 or pyg:AWM70_08670 | -
Glucosamine--Fructose-6-Phosphate Aminotransferase (Isomerizing) | L-Glutamine + D-fructose-6-phosphate <-> L-Glutamate + D-Glucosamine phosphate | cytosol | 2.6.1.16 | plut:EI981_02370 or plen:EIM92_07570 | -
(S)-1-Pyrroline-5-Carboxylate:Nad+ Oxidoreductase | 1-Pyrroline-5-carboxylate + 2 H2O + NAD <-> NADH + L-Glutamate + H+ | cytosol | 1.5.1.12 | - | -
AS | H2O + ATP + L-Aspartate + L-Glutamine -> PPi + AMP + L-Glutamate + 2 H+ + L-Asparagine | cytosol | 6.3.5.4 | plut:EI981_23355 | -
ASNN | L-Asparagine + H2O -> NH3 + L-Aspartate | cytosol | 3.5.1.1, 3.5.1.38 | lec:LGMK_02530 or gvi:gll2939 or hht:F506_08165 | -
L-ASPARTATE-OXIDASE-RXN | H2O + O2 + L-Aspartate -> NH3 + H2O2 + Oxaloacetate | cytosol | 1.4.3.16, 1.4.3.2 | plen:EIM92_04360 or mts:MTES_3060 | -
ARGSS | ATP + L-Aspartate + Citrulline -> PPi + AMP + 2 H+ + L-Argininosuccinate | cytosol | 6.3.4.5 | plut:EI981_26135 | -
2-(Nomega-L-arginino)succinate arginine-lyase (fumarate-forming) | L-Argininosuccinate <-> L-Arginine + Fumarate | cytosol | 4.3.2.1 | cbol:CGC65_22565 or plen:EIM92_06705 | -
Succinate-Semialdehyde Dehydrogenase (Nad(P)+) | 4-Oxobutanoate + H2O + NADP <-> NADPH + Succinate + 2 H+ | cytosol | 1.2.1.16, 1.2.1.79 | pow:IJ21_10210 | -
Succinate-semialdehyde dehydrogenase | H2O + NAD + 4-Oxobutanoate <-> NADH + Succinate + 2 H+ | cytosol | 1.2.1.16, 1.2.1.24 | pow:IJ21_10210 | -
Alanine--Glyoxylate Aminotransferase | L-Alanine + Glyoxalate <-> Pyruvate + Glycine | cytosol | 2.6.1.44 | plen:EIM92_00870 | -
L-Alanine:NAD+ oxidoreductase (deaminating) | H2O + NAD + L-Alanine <-> NADH + NH3 + Pyruvate + H+ | cytosol | 1.4.1.1 | bcoh:BC6307_02335 | -

Genes: pod:PODO_01625, pxl:BS614_21160, plw:D5F53_03330, plen:EIM92_05955, plen:EIM92_12720, haxi:HAALTHF_04080n, plut:EI981_08740, hht:F506_08165, tphg:FUT81_09625, plen:EIM92_14650, lec:LGMK_02530, gvi:gll2939, pow:IJ21_10210, cbol:CGC65_22565, plen:EIM92_06705, plut:EI981_20875, pyg:AWM70_08670, plen:EIM92_00870, plut:EI981_02370, plen:EIM92_07570, plen:EIM92_04360, mts:MTES_3060, bcoh:BC6307_02335, plut:EI981_23355, plut:EI981_26135